Pantothenate and CoA biosynthesis in Lapidilactobacillus dextrinicus DSM 20335
Subsystem of Lactobacillus dextrinicus DSM 20335 (Tjmoutinho/Lactobacillus), a genome-scale metabolic model of Lapidilactobacillus dextrinicus DSM 20335. It holds 11 reactions and 6 genes.
The model file names no subsystems; reactions are grouped by the subsystem or pathway that their identifiers have in BiGG, VMH, KEGG or MetaCyc, so a group may be only a fragment of its pathway.

1. ATP:pantothenate 4'-phosphotransferase, EC 2.7.1.33
   ATP + PAN <-> ADP + H+ + 4-phosphopantothenate  (cytosol)
   Genes: 1423738_._3_._peg_._603 or 1423738_._3_._peg_._603

2. (R)-4'-Phosphopantothenate:L-cysteine ligase, EC 6.3.2.5
   CTP + L-Cysteine + 4-phosphopantothenate -> PPi + CMP + 2 H+ + (R)-4'-Phosphopantothenoyl-L-cysteine  (cytosol)
   Genes: 1423738_._3_._peg_._1006

3. ATP:pantothenate 4'-phosphotransferase, EC 2.7.1.33
   ATP + N-Pantothenoylcysteine <-> ADP + H+ + (R)-4'-Phosphopantothenoyl-L-cysteine  (cytosol)
   Genes: 1423738_._3_._peg_._603

4. N-[(R)-4'-Phosphopantothenoyl]-L-cysteine carboxy-lyase, EC 4.1.1.36
   H+ + (R)-4'-Phosphopantothenoyl-L-cysteine -> CO2 + Phosphopantetheine  (cytosol)
   Genes: 1423738_._3_._peg_._1006 and 1423738_._3_._peg_._1006

5. ATP:pantetheine-4'-phosphate adenylyltransferase, EC 2.7.7.3
   ATP + Phosphopantetheine <-> PPi + Dephospho-CoA  (cytosol)
   Genes: 1423738_._3_._peg_._914

6. ATP:dephospho-CoA 3'-phosphotransferase, EC 2.7.1.24
   ATP + Dephospho-CoA -> ADP + CoA + H+  (cytosol)
   Genes: 1423738_._3_._peg_._1245

7. ATP:pantothenate 4'-phosphotransferase, EC 2.7.1.33, 2.7.1.34
   ATP + Pantetheine <-> ADP + H+ + Phosphopantetheine  (cytosol)
   Genes: 1423738_._3_._peg_._603

8. (R)-4'-Phosphopantothenate:L-cysteine ligase, EC 6.3.2.5, 6.3.2.51
   ATP + L-Cysteine + 4-phosphopantothenate -> PPi + AMP + 2 H+ + (R)-4'-Phosphopantothenoyl-L-cysteine  (cytosol)
   Genes: 1423738_._3_._peg_._1006

9. (R)-Pantoate:NADP+ 2-oxidoreductase, EC 1.1.1.169
   NADP + Pantoate <-> NADPH + H+ + 2-Dehydropantoate  (cytosol)
   Genes: 1423738_._3_._peg_._348 or 1423738_._3_._peg_._348

10. 5,10-Methylenetetrahydrofolate:3-methyl-2-oxobutanoate hydroxymethyltransferase, EC 2.1.2.11
   H2O + 3-Methyl-2-oxobutanoate + 5-10-Methylenetetrahydrofolate <-> Tetrahydrofolate + 2-Dehydropantoate  (cytosol)
   Genes: 1423738_._3_._peg_._877

11. CoA:apo-[acyl-carrier-protein] pantetheinephosphotransferase, EC 2.7.8.-, 2.7.8.7
   CoA + apo-ACP -> Adenosine 3-5-bisphosphate + ACP  (cytosol)